Cardiolipin Biosynthesis CL(14:1(9Z)/15:1(9Z)/15:1(11Z)/18:1(9Z)) (PW010905)

Organism: Saccharomyces cerevisiae S288C
Source: YMDB

Reactions of these enzymes among the pathway's metabolites:
1. PA(14:1(9Z)/15:1(9Z)) + Hydrogen Ion + Cytidine triphosphate => Pyrophosphate + CDP-DG(14:1(9Z)/15:1(9Z)); enzyme: Phosphatidate cytidylyltransferase (CDS1), Phosphatidate cytidylyltransferase, mitochondrial (TAM41)
2. CDP-DG(14:1(9Z)/15:1(9Z)) + Glycerol 3-phosphate => PGP(16:0/16:0) + Hydrogen Ion + Cytidine monophosphate; enzyme: CDP-diacylglycerol--glycerol-3-phosphate 3-phosphatidyltransferase (PGS1)
3. PGP(16:0/16:0) + water => phosphate + PG(16:0/16:0); enzyme: Phosphatidylglycerophosphatase GEP4, mitochondrial (GEP4)
4. PG(16:0/16:0) + CDP-DG(15:1(11Z)/18:1(9Z)) => Cytidine monophosphate + Hydrogen Ion + CL(14:1(9Z)/15:1(9Z)/15:1(11Z)/18:1(9Z)); enzyme: Cardiolipin synthase (CRD1)
5. CL(14:1(9Z)/15:1(9Z)/15:1(11Z)/18:1(9Z)) => 1-MLCL(0:0/16:0/16:0/16:0); enzyme: Cld1p (N1P9W4)
6. 2-MLCL(16:0/16:0/16:0/0:0) => CL(14:1(9Z)/15:1(9Z)/15:1(11Z)/18:1(9Z)); enzyme: Taz1p (N1NWI7)

Proteins:
Probable 1-acyl-sn-glycerol-3-phosphate acyltransferase (SLC1, YDL052C, P33333); Glycerol-3-phosphate O-acyltransferase 1 (GPT1, YBL011W, P32784); Glycerol-3-phosphate O-acyltransferase 2 (GPT2, YKR067W, P36148); Lysophospholipid acyltransferase (ALE1, YOR175C, Q08548); CDP-diacylglycerol--glycerol-3-phosphate 3-phosphatidyltransferase (PGS1, YCL004W, P25578); Phosphatidate cytidylyltransferase (CDS1, YBR029C, P38221); Cardiolipin synthase (CRD1, YDL142C, Q07560); Lipase 5 (TGL5, YOR081C, Q12043); Lipase 4 (TGL4, YKR089C, P36165); Phosphatidylglycerophosphatase GEP4, mitochondrial (GEP4, YHR100C, P38812); Taz1p (N1NWI7); Cld1p (N1P9W4); Mitochondrial distribution and morphology protein 35 (MDM35, YKL053C-A, O60200); Mitochondrial distribution and morphology protein 10 (MDM10, YAL010C, P18409); Maintenance of mitochondrial morphology protein 1 (MMM1, YLL006W, P41800); Mitochondrial distribution and morphology protein 34 (MDM34, YGL219C, P53083); Phosphatidate cytidylyltransferase, mitochondrial (TAM41, YGR046W, P53230); Protein UPS1, mitochondrial (UPS1, YLR193C, Q05776); Lysophosphatidic acid:oleoyl-CoA acyltransferase 1 (LOA1, YPR139C, Q06508); Mitochondrial distribution and morphology protein 12 (MDM12, YOL009C, Q92328)

Metabolites:
Coenzyme A; Glycerol 3-phosphate; Pyrophosphate; LPA(16:0/0:0); Cytidine triphosphate; Palmityl-CoA; Dihydroxyacetone phosphate; Cytidine monophosphate; NADPH; NADP; hexadec-2-enoyl-CoA; palmitoyl-CoA; hydron; water; phosphate; PA(16:0/16:1(9Z)); CL(14:1(9Z)/15:1(9Z)/15:1(11Z)/18:1(9Z)); 1-MLCL(0:0/16:0/16:0/16:0); 2-MLCL(16:0/16:0/16:0/0:0); CDP-DG(14:1(9Z)/15:1(9Z)); CDP-DG(15:1(11Z)/18:1(9Z)); PA(14:1(9Z)/15:1(9Z)); PGP(16:0/16:0); PG(16:0/16:0); Glycerone phosphate